One subsystem of AGORA2 Helicobacter pylori NQ4060, a genome-scale metabolic model of Helicobacter pylori NQ4060, version 2.01: 3 reactions and 1 gene.
Reactions are grouped by the subsystem they have in other AGORA2 strains.

reaction | equation | compartment | EC | gene rule | PMID
7alpha,12alpha-dihydroxy-3-oxochol-4-enoate hydro-lyase | 7alpha,12alpha-Dihydroxy-3-oxochol-4-enoate <-> H2O + 12alpha-Hydroxy-3-oxochola-4,6-dienoate | cytoplasm | - | WP_000955671.1 | -
Glycodeoxycholate hydrolysis by bile salt hydrolase (EC 3.5.1.24), periplasmatic | Glycodeoxycholic Acid + H2O -> deoxycholic acid + Glycine + H+ | periplasm | - | - | -
Taurodeoxycholate hydrolysis by bile salt hydrolase (EC 3.5.1.24), periplasmatic | H2O + Taurodeoxycholic acid -> deoxycholic acid + Taurine | periplasm | - | - | -

Subsystem: Bile acid metabolism